Galactose metabolism in Gardnerella vaginalis
Subsystem of 2702.461 (emmamglass/bacterialvaginosis_interactions), a genome-scale metabolic model of Gardnerella vaginalis. It holds 4 reactions and 6 genes.
The model file names no subsystems; reactions are grouped by the subsystem or pathway that their identifiers have in BiGG, VMH, KEGG or MetaCyc, so a group may be only a fragment of its pathway.
Gene identifiers with a prefix, such as gwc:GWCH70_0704, appear to be sequence matches in KEGG and can belong to other species.

1. Sucrose Alpha-Glucohydrolase (rxn33488_c), EC 3.2.1.10, 3.2.1.20, 3.2.1.26
   Sucrose + H2O <=> ALPHA-D-GLUCOSE + D-Fructose  (cytosol)
   Genes: gwc:GWCH70_0704 or gva:HMPREF0424_1332

2. Lactose galactohydrolase (rxn35560_c), EC 3.2.1.108
   beta-Lactose + H2O <=> beta D-Galactose + ALPHA-D-GLUCOSE  (cytosol)
   Genes: bbf:BBB_0459

3. 4-epimerase (rxn38829_c), EC 5.1.3.2
   UDP-glucose <=> UDP-galactose  (cytosol)
   Genes: gva:HMPREF0424_1119

4. UDP-D-galactopyranose furanomutase (rxn00358_c), EC 5.4.99.9
   UDP-galactose <=> UDP-D-galacto-1,4-furanose  (cytosol)
   Genes: lacy:A4V08_23345 or gva:HMPREF0424_1179

Genes: gwc:GWCH70_0704, gva:HMPREF0424_1332, lacy:A4V08_23345, gva:HMPREF0424_1179, gva:HMPREF0424_1119, bbf:BBB_0459